A KEGG organism pathway
Organism: Huiozyma naganishii (Eukaryotes > Fungi > Ascomycetes > Saccharomycetes)
The steps and any description are KEGG's general ones. This genome's genes are matched to them by orthology.

## Reaction sequence 1
1) D-Fructose 6-phosphate => D-Glucosamine 6-phosphate. L-Glutamine + D-Fructose 6-phosphate <=> L-Glutamate + D-Glucosamine 6-phosphate (R00768, EC 2.6.1.16). Catalysed by glutamine---fructose-6-phosphate transaminase (isomerizing): KNAG0A06500 (KNAG_0A06500).
2) D-Glucosamine 6-phosphate => N-Acetyl-D-glucosamine 6-phosphate. Acetyl-CoA + D-Glucosamine 6-phosphate <=> CoA + N-Acetyl-D-glucosamine 6-phosphate (R02058, EC 2.3.1.4). Catalysed by glucosamine-phosphate N-acetyltransferase: KNAG0E03390 (KNAG_0E03390).
3) N-Acetyl-D-glucosamine 6-phosphate <=> N-Acetyl-alpha-D-glucosamine 1-phosphate (R08193, EC 5.4.2.3). Catalysed by phosphoacetylglucosamine mutase: KNAG0E00940 (KNAG_0E00940).
4) N-Acetyl-alpha-D-glucosamine 1-phosphate => UDP-N-acetyl-alpha-D-glucosamine. UTP + N-Acetyl-alpha-D-glucosamine 1-phosphate <=> Diphosphate + UDP-N-acetyl-alpha-D-glucosamine (R00416, EC 2.7.7.23). Catalysed by UDP-N-acetylglucosamine/UDP-N-acetylgalactosamine diphosphorylase: KNAG0A05640 (KNAG_0A05640).

## Reaction sequence 2
1) alpha-D-Glucose => alpha-D-Glucose 6-phosphate. ATP + alpha-D-Glucose <=> ADP + alpha-D-Glucose 6-phosphate (R01786, EC 2.7.1.1). Catalysed by hexokinase: KNAG0B06640 (KNAG_0B06640), KNAG0C00400 (KNAG_0C00400), KNAG0D03030 (KNAG_0D03030), KNAG0F00230 (KNAG_0F00230), KNAG0I00140 (KNAG_0I00140).
2) alpha-D-Glucose 6-phosphate => D-Glucose 1-phosphate. D-Glucose 1-phosphate <=> alpha-D-Glucose 6-phosphate (R00959, EC 5.4.2.2). Catalysed by phosphoglucomutase: KNAG0A06280 (KNAG_0A06280), KNAG0E02390 (KNAG_0E02390), KNAG0J00270 (KNAG_0J00270).
3) D-Glucose 1-phosphate => UDP-glucose. UTP + D-Glucose 1-phosphate <=> Diphosphate + UDP-glucose (R00289, EC 2.7.7.9). Catalysed by UTP--glucose-1-phosphate uridylyltransferase: KNAG0C05630 (KNAG_0C05630).

## Reaction sequence 3
1) D-Mannose => D-Mannose 6-phosphate. ATP + D-Mannose <=> ADP + D-Mannose 6-phosphate (R01326, EC 2.7.1.1). Catalysed by hexokinase: KNAG0B06640, KNAG0C00400, KNAG0D03030, KNAG0F00230, KNAG0I00140.
2) D-Mannose 6-phosphate <=> D-Mannose 1-phosphate (R01818, EC 5.4.2.8). Catalysed by phosphomannomutase: KNAG0E03020 (KNAG_0E03020).
3) D-Mannose 1-phosphate => GDP-mannose. GTP + D-Mannose 1-phosphate <=> Diphosphate + GDP-mannose (R00885, EC 2.7.7.13). Catalysed by mannose-1-phosphate guanylyltransferase: KNAG0D04310 (KNAG_0D04310).

## Reaction sequence 4
1) alpha-D-Galactose => alpha-D-Galactose 1-phosphate. ATP + alpha-D-Galactose <=> ADP + alpha-D-Galactose 1-phosphate (R01092, EC 2.7.1.6). Catalysed by galactokinase: KNAG0K01380 (KNAG_0K01380), KNAG0K01550 (KNAG_0K01550).
2) alpha-D-Galactose 1-phosphate => UDP-alpha-D-galactose. UDP-glucose + alpha-D-Galactose 1-phosphate <=> D-Glucose 1-phosphate + UDP-alpha-D-galactose (R00955, EC 2.7.7.12). Catalysed by UDPglucose--hexose-1-phosphate uridylyltransferase: KNAG0K01540 (KNAG_0K01540).

## Further reactions
- D-Fructose 6-phosphate <=> D-Mannose 6-phosphate. D-Mannose 6-phosphate <=> D-Fructose 6-phosphate (R00772, EC 5.3.1.8). Catalysed by mannose-6-phosphate isomerase: KNAG0G00980 (KNAG_0G00980).
- N-Acetyl-alpha-D-galactosamine 1-phosphate => UDP-N-acetyl-D-galactosamine. UTP + N-Acetyl-alpha-D-galactosamine 1-phosphate <=> Diphosphate + UDP-N-acetyl-D-galactosamine (R10183, EC 2.7.7.83). Catalysed by UDP-N-acetylglucosamine/UDP-N-acetylgalactosamine diphosphorylase: KNAG0A05640.
- UDP-glucose <=> UDP-alpha-D-galactose (R00291, EC 5.1.3.2). Catalysed by UDP-glucose 4-epimerase: KNAG0K01390 (KNAG_0K01390).
- alpha-D-Glucose 6-phosphate <=> D-Fructose 6-phosphate (R13199, EC 5.3.1.9). Catalysed by glucose-6-phosphate isomerase: KNAG0A03680 (KNAG_0A03680).
- D-Fructose => D-Fructose 6-phosphate. ATP + D-Fructose <=> ADP + D-Fructose 6-phosphate (R00760, EC 2.7.1.1). Catalysed by hexokinase: KNAG0B06640, KNAG0C00400, KNAG0D03030, KNAG0F00230, KNAG0I00140.
- D-Glucosamine => D-Glucosamine 6-phosphate. ATP + D-Glucosamine <=> ADP + D-Glucosamine 6-phosphate (R01961, EC 2.7.1.1). Catalysed by hexokinase: KNAG0B06640, KNAG0C00400, KNAG0D03030, KNAG0F00230, KNAG0I00140.

This pathway is Biosynthesis of nucleotide sugars - Huiozyma naganishii.
KEGG pathway kng01250
Class: Pathway map

## Modules complete in this genome
- UDP-Glc biosynthesis, Glc => UDP-Glc (M00549)
- UDP-Gal biosynthesis, Gal => UDP-Gal (M00554)
- UDP-GlcNAc biosynthesis, eukaryotes, Fru-6P => UDP-GlcNAc (M00892)
- GDP-Man biosynthesis, Man => GDP-Man (M01015)
- GDP-Man biosynthesis, Fru-6P => GDP-Man (M01000)
